Phospholipid Biosynthesis CL(10:0/10:0/10:0/10:0) (SMP0572948)

Organism: Escherichia coli O113:H21
Category: Metabolite Pathway / Metabolic

Summary:
Phospholipids are membrane components in E. coli. The major phospholipids of E. coli are phosphatidylethanolamine, phosphatidylglycerol, and cardiolipin. All phospholipids contain sn-glycerol-3-phosphate esterified with fatty acids at the sn-1 and sn-2 positions. The reaction starts from a glycerone phosphate (dihydroxyacetone phosphate) produced in glycolysis. The glycerone phosphate is transformed into an sn-glycerol 3-phosphate (glycerol 3 phosphate) by NADPH-driven glycerol-3-phosphate dehydrogenase. sn-Glycerol 3-phosphate is transformed to a 1-acyl-sn-glycerol 3-phosphate (lysophosphatidic acid). This can be achieved by an sn-glycerol-3-phosphate acyltransferase that interacts either with a long-chain acyl-CoA or with an acyl-[acp]. The 1-acyl-sn-glycerol 3-phosphate is transformed into a 1,2-diacyl-sn-glycerol 3-phosphate (phosphatidic acid) through a 1-acylglycerol-3-phosphate O-acyltransferase. This compound is then converted into a CPD-diacylglycerol through a CTP phosphatidate cytididyltransferase. CPD-diacylglycerol can be transformed either into an L-1-phosphatidylserine or an L-1-phosphatidylglycerol-phosphate through a phosphatidylserine synthase or a phosphatidylglycerophosphate synthase, respectively. The L-1-phosphatidylserine transforms into L-1-phosphatidylethanolamine through a phosphatidylserine decarboxylase. On the other hand, L-1-phosphatidylglycerol-phosphate gets transformed into an L-1-phosphatidyl-glycerol through a phosphatidylglycerophosphatase. These 2 products combine to produce a cardiolipin and an ethanolamine. The L-1 phosphatidyl-glycerol can also interact with cardiolipin synthase resulting in a glycerol and a cardiolipin.

References:
PMID 8041620, PMID 9278503, PMID 16738553, PMID 10074094, PMID 6251087, PMID 6997313, PMID 1557036, PMID 2995358, PMID 2002065, PMID 9205837, PMID 3042771, PMID 7610040, PMID 3003065, PMID 8195097, PMID 9097040, PMID 2846511, PMID 8940025